D-galactose detoxification in Lachnobacterium bovis C6A12
Subsystem of Lachnobacterium_bovis_C6A12_[LacbovC6A12_FD]-draft (thh32/MiMiC2), a genome-scale metabolic model of Lachnobacterium bovis C6A12. It holds 3 reactions and 1 gene.

reaction | equation | compartment | EC | gene rule | PMID
rxn00808_c0: ATP:D-galactose 1-phosphotransferase | ATP + Galactose => H+ + ADP + D-Galactose 1-phosphate | cytosol | 2.7.1.6 | scaffold00005_117942_119021 | -
rxn15120_c0: ATP:D-galactose 1-phosphotransferase | ATP + beta D-Galactose => H+ + ADP + D-Galactose 1-phosphate | cytosol | 2.7.1.6 | scaffold00005_117942_119021 | -
rxn15121_c0: ATP:D-galactose 1-phosphotransferase | ATP + alpha-D-Galactose => H+ + ADP + D-Galactose 1-phosphate | cytosol | 2.7.1.6 | scaffold00005_117942_119021 | -